One subsystem of gapfilled_cpd00002_c0 (C-CoMP-STC/GEM-mit1002), a genome-scale metabolic model of an organism or community that the file does not name: 11 reactions and 12 genes.
The model file names no subsystems; reactions are grouped by the subsystem or pathway that their identifiers have in BiGG, VMH, KEGG or MetaCyc, so a group may be only a fragment of its pathway.

reaction | equation | compartment | EC | gene rule | PMID
L-Tyrosine:2-oxoglutarate aminotransferase | 2-Oxoglutarate + L-Tyrosine <=> L-Glutamate + p-hydroxyphenylpyruvate | cytosol | 2.6.1.1, 2.6.1.5, 2.6.1.57 | 2548 or 2073 or 2183 | -
4-Hydroxyphenylpyruvate:oxygen oxidoreductase (hydroxylating,decarboxylating) | O2 + p-hydroxyphenylpyruvate => CO2 + Homogentisate | cytosol | 1.13.11.27 | 1490 | -
chorismate pyruvate-lyase (4-hydroxybenzoate-forming) | Chorismate => Pyruvate + 4-Hydroxybenzoate | cytosol | 4.1.3.40 | 64 | -
solanesyl-diphosphate:4-hydroxybenzoate nonaprenyltransferase | 4-Hydroxybenzoate + Solanesyl diphosphate => PPi + H+ + Nonaprenyl-4-hydroxybenzoate | cytosol | 2.5.1.39 | 65 | -
all-trans-octaprenyl-diphosphate:4-hydroxybenzoate 3-octaprenyltransferase | 4-Hydroxybenzoate + Farnesylfarnesylgeraniol => PPi + H+ + 3-Octaprenyl-4-hydroxybenzoate | cytosol | 2.5.1.-, 2.5.1.39 | 65 | -
3-octaprenyl-4-hydroxybenzoate carboxy-lyase | H+ + 3-Octaprenyl-4-hydroxybenzoate => CO2 + 2-Octaprenylphenol | cytosol | 4.1.1.- | 3497 | -
rxn03394 | NADPH + O2 + H+ + 2-Octaprenylphenol => H2O + NADP + 2-Octaprenyl-6-hydroxyphenol | cytosol | 1.14.13.- | 2881 | -
S-adenosyl-L-methionine:3-(all-trans-octaprenyl)benzene-1,2-diol 2-O-methyltransferase | S-Adenosyl-L-methionine + 2-Octaprenyl-6-hydroxyphenol <=> S-Adenosyl-homocysteine + H+ + 2-Octaprenyl-6-methoxyphenol | cytosol | 2.1.1.222 | 3656 or 2109 or 3656 or 2109 | -
3-demethylubiquinone-9 3-o-methyltransferase | S-Adenosyl-L-methionine + 2-Octaprenyl-3-methyl-5-hydroxy-6-methoxy-1,4-benzoquinone <=> S-Adenosyl-homocysteine + H+ + Ubiquinone-8 | cytosol | 2.1.1.64 | 3656 or 2109 or 3656 or 2109 | -
rxn03396 | NADPH + O2 + 2-Octaprenyl-6-methoxyphenol => H2O + NADP + H+ + 2-Octaprenyl-6-methoxy-1,4-benzoquinone | cytosol | 1.14.13.- | 2882 | -
2-Octaprenyl-3-methyl-6-methoxy-1,4-benzoquinone ,NADPH2:oxygen oxidoreductase | NADPH + O2 + H+ + 2-Octaprenyl-3-methyl-6-methoxy-1,4-benzoquinone => H2O + NADP + 2-Octaprenyl-3-methyl-5-hydroxy-6-methoxy-1,4-benzoquinone | cytosol | 1.14.13.- | 1428 | -

Subsystem: Ubiquinone and other terpenoid-quinone biosynthesis